A KEGG organism pathway
Organism: Cupriavidus sp. Agwp_2 (Prokaryotes > Bacteria > Betaproteobacteria > Cupriavidus)
Genes are placed on KEGG's reference pathway by orthology. The organism may not use every step.

[Reactions]
  D-Glucose 1-phosphate => dTDP-glucose. dTTP + D-Glucose 1-phosphate <=> Diphosphate + dTDP-glucose (R02328, EC 2.7.7.24). Catalysed by glucose-1-phosphate thymidylyltransferase: rfbA (LPA45_13435).
  dTDP-glucose => dTDP-4-oxo-6-deoxy-D-glucose. dTDP-glucose <=> dTDP-4-oxo-6-deoxy-D-glucose + H2O (R06513, EC 4.2.1.46). Catalysed by dTDP-glucose 4,6-dehydratase: rfbB (LPA45_13445).

This pathway is Acarbose and validamycin biosynthesis - Cupriavidus sp. Agwp_2.
KEGG pathway cupa00525
Class: Metabolism > Biosynthesis of other secondary metabolites
